One subsystem of AGORA2 Streptococcus mutans TCI 239, a genome-scale metabolic model of Streptococcus mutans TCI 239, version 2.01: 9 reactions and 16 genes.

1. 2-Hydroxybutyrate:NAD+ Oxidoreductase, EC 1.1.1.27
   2-Hydroxybutyrate + Nicotinamide adenine dinucleotide ⇌ 2-Oxobutanoate + proton + Nicotinamide adenine dinucleotide - reduced  (cytosol)
   Genes: I6L88_RS03870 or KAK_RS0105005
   Rhea 36374; KEGG R01000; MetaNetX MNXR94796

2. 2-Oxobutanoate formate lyase, EC 2.3.1.54
   2-Oxobutanoate + Coenzyme A → Formate + Propanoyl-CoA  (cytosol)
   Genes: KAK_RS0102145 or KAK_RS0101720
   MetaNetX MNXR3938

3. Phosphate acetyltransferase, EC 2.3.1.8
   hydrogenphosphate + Propanoyl-CoA → Coenzyme A + Propanoyl phosphate  (cytosol)
   Genes: KAK_RS0104675 or pta
   MetaNetX MNXR4501

4. Propionate kinase, EC 2.7.2.1
   ADP + Propanoyl phosphate ⇌ ATP + Propionate  (cytosol)
   Genes: KAK_RS0108730 or I6L88_RS00060 or KAK_RS0105810 or WP_019319314.1
   MetaNetX MNXR4375

5. S 2 Methyl 3 oxopropanoyl CoA pyruvate carboxyltransferase
   (S)-methylmalonyl-CoA(5-) + Pyruvate ⇌ Oxaloacetate + Propanoyl-CoA  (cytosol)
   Genes: WP_019313586.1 or KAK_RS0103825
   MetaNetX MNXR84576

6. Malonyl CoA pyruvate carboxytransferase
   Malonyl-CoA + Pyruvate ⇌ Acetyl-CoA + Oxaloacetate  (cytosol)
   Genes: KAK_RS0103825 or WP_019313586.1
   MetaNetX MNXR14578

7. Acetoacetyl Coenzyme A:Acetate Coa-Transferase, EC 6.2.1.16
   Acetoacetate + ATP + Coenzyme A → Acetoacetyl-CoA + AMP + Diphosphate  (cytosol)
   Genes: KAK_RS0106025 and unknown gene
   Rhea 16120; KEGG R01357; MetaNetX MNXR95136

8. ATP:branched-chain-fatty-acid 1-phosphotransferase
   ATP + proton + Isobutyrate, 2-Methylpropanoate ⇌ 2-Methylpropanoyl phosphate + ADP  (cytosol)
   Genes: WP_019313708.1

9. 3-Oxopropanoate:NADP+ oxidoreductase (decarboxylating, CoA-acetylating)
   Coenzyme A + 3-oxopropanoate + Nicotinamide adenine dinucleotide phosphate ⇌ proton + Malonyl-CoA + Nicotinamide adenine dinucleotide phosphate - reduced  (cytosol)
   Genes: KAK_RS0104420 or I6L88_RS04405
   MetaNetX MNXR8994

Genes: I6L88_RS03870, KAK_RS0105005, KAK_RS0106025, WP_019313708.1, KAK_RS0103825, WP_019313586.1, KAK_RS0104420, I6L88_RS04405, KAK_RS0102145, KAK_RS0101720, KAK_RS0108730, I6L88_RS00060, KAK_RS0105810, WP_019319314.1, KAK_RS0104675, pta

Subsystem: Propanoate metabolism